bin_126 (David-Lee86/min-com-choc): ethanol degradation II
Organism: an organism or community that the file does not name
3 reactions and 11 genes.

1. Ethanol:NAD+ oxidoreductase
   ethanol + NAD+ <=> acetaldehyde + NADH + H+  (cytosol)
   Genes: (bin_126_contig2_152878_153111_-) or (bin_126_contig2_945821_946804_-) or (bin_126_contig2_152573_152854_-) or (bin_126_contig2_1384950_1385090_-) or (bin_126_contig2_1385153_1385860_-) or (bin_126_contig2_152086_152433_-)

2. Acetaldehyde:NAD+ oxidoreductase
   acetaldehyde + H2O + NAD+ => acetate + NADH + 2 H+  (cytosol)
   Genes: bin_126_contig1_65402_66808_+

3. Acetate:CoA ligase (AMP-forming)
   coenzyme A + acetate + ATP <=> acetyl-CoA + diphosphate + AMP  (cytosol)
   Genes: (bin_126_contig2_824488_826002_+) or (bin_126_contig2_824246_824524_+) or (bin_126_contig2_469119_470417_+) or (bin_126_contig2_468341_468760_+)

Genes: bin_126_contig1_65402_66808_+, bin_126_contig2_152878_153111_-, bin_126_contig2_945821_946804_-, bin_126_contig2_152573_152854_-, bin_126_contig2_1384950_1385090_-, bin_126_contig2_1385153_1385860_-, bin_126_contig2_152086_152433_-, bin_126_contig2_824488_826002_+, bin_126_contig2_824246_824524_+, bin_126_contig2_469119_470417_+, bin_126_contig2_468341_468760_+